One subsystem of 1249652.3 (emmamglass/PATHGENN), a genome-scale metabolic model of Ehrlichia chaffeensis str. Jax: 20 reactions and 2 genes.
The model file names no subsystems; reactions are grouped by the subsystem or pathway that their identifiers have in BiGG, VMH, KEGG or MetaCyc, so a group may be only a fragment of its pathway.
Gene identifiers with a prefix, such as myt:MYE_00095, appear to be sequence matches in KEGG and can belong to other species.

1. Trichloroethanol:NAD+ oxidoreductase, EC 1.1.1.1
   Chloral hydrate + NADH + H+ ⇌ Trichloroethanol + H2O + NAD  (cytosol)
   Genes: myt:MYE_00095

2. glutathione-S-transferase, EC 2.5.1.18
   2,3-Epoxyaflatoxin B1 + GSH ⇌ Aflatoxin B1exo-8,9-epoxide-GSH  (cytosol)
   Genes: ech:ECH_0847

3. 1,1-Dichloroethylene-Epoxide:Glutathione S-(Chloroepoxyethyl)Transferase [2-(S-Glutathionyl)Acetyl-Chloride-Forming], EC 2.5.1.18
   2,2-Dichlorooxirane + GSH ⇌ 2-(S-Glutathionyl)acetyl chloride + Cl- + H+  (cytosol)
   Genes: ech:ECH_0847

4. Trichloroethene:Glutathione S-(1,2-Dichlorovinyl)Transferase, EC 2.5.1.18
   TCE + GSH ⇌ DCVG + H+ + Cl-  (cytosol)
   Genes: ech:ECH_0847

5. 2-(S-Glutathionyl)Acetyl-Chloride:Glutathione 2-(S-Glutathionyl)Acetyltransferase, EC 2.5.1.18
   GSH + 2-(S-Glutathionyl)acetyl chloride ⇌ 2-(S-Glutathionyl)acetyl glutathione + H+ + Cl-  (cytosol)
   Genes: ech:ECH_0847

6. Chloroacetyl-Chloride:Glutathione S-Chloroacetyltransferase, EC 2.5.1.18
   Chloroacetyl chloride + GSH ⇌ S-(2-Chloroacetyl)glutathione + H+ + Cl-  (cytosol)
   Genes: ech:ECH_0847

7. 1-Nitro-5-Hydroxy-6-Glutathionyl-5,6-Dihydronaphthalene Glutathione-Lyase (Epoxide-Forming), EC 2.5.1.18
   1-Nitronaphthalene-5,6-oxide + GSH ⇌ 1-Nitro-5-hydroxy-6-glutathionyl-5,6-dihydronaphthalene  (cytosol)
   Genes: ech:ECH_0847

8. 1-Nitro-7-Hydroxy-8-Glutathionyl-7,8-Dihydronaphthalene Glutathione-Lyase (Epoxide-Forming), EC 2.5.1.18
   1-Nitronaphthalene-7,8-oxide + GSH ⇌ 1-Nitro-7-hydroxy-8-glutathionyl-7,8-dihydronaphthalene  (cytosol)
   Genes: ech:ECH_0847

9. 2,3-Dihydro-2-S-Glutathionyl-3-Hydroxy Bromobenzene Glutathione-Lyase (Epoxide-Forming), EC 2.5.1.18
   Bromobenzene-2,3-oxide + GSH ⇌ 2,3-Dihydro-2-S-glutathionyl-3-hydroxy bromobenzene  (cytosol)
   Genes: ech:ECH_0847

10. 7,8-dihydro-7-hydroxy-8-S-glutathionyl-benzo[a]pyrene hydrolase, EC 2.5.1.18
   Benzo[a]pyrene-cis-7,8-dihydrodiol + GSH ⇌ 7,8-Dihydro-7-hydroxy-8-S-glutathionyl-benzo[a]pyrene + H2O  (cytosol)
   Genes: ech:ECH_0847

11. (1S)-Hydroxy-(2S)-Glutathionyl-1,2-Dihydronaphthalene Glutathione-Lyase (Epoxide-Forming), EC 2.5.1.18
   (1S,2R)-Naphthalene epoxide + GSH ⇌ (1S)-Hydroxy-(2S)-glutathionyl-1,2-dihydronaphthalene  (cytosol)
   Genes: ech:ECH_0847

12. S-(2,2-Dichloro-1-Hydroxy)Ethyl-Glutathione 2,2-Dichloroacetaldehyde-Lyase (Glutathione-Forming), EC 2.5.1.18
   2,2-Dichloroacetaldehyde + GSH ⇌ S-(2,2-Dichloro-1-hydroxy)ethyl glutathione  (cytosol)
   Genes: ech:ECH_0847

13. 4,5-Dihydro-4-Hydroxy-5-S-Glutathionyl-Benzo[A]Pyrene Glutathione-Lyase (Epoxide-Forming), EC 2.5.1.18
   Benzo[a]pyrene-4,5-oxide + GSH ⇌ 4,5-Dihydro-4-hydroxy-5-S-glutathionyl-benzo[a]pyrene  (cytosol)
   Genes: ech:ECH_0847

14. 2-Bromoacetaldehyde:Glutathione S-(Formylmethyl)Transferase, EC 2.5.1.18
   2-Bromoacetaldehyde + GSH ⇌ HBr + S-(Formylmethyl)glutathione + H+  (cytosol)
   Genes: ech:ECH_0847

15. 1,2-Dibromoethane:Glutathione Ethylenetransferase, EC 2.5.1.18
   1,2-Dibromoethane + GSH ⇌ Glutathione episulfonium ion + H+ + 2 HBr  (cytosol)
   Genes: ech:ECH_0847

16. (1R)-Glutathionyl-(2R)-Hydroxy-1,2-Dihydronaphthalene Glutathione-Lyase (Epoxide-Forming), EC 2.5.1.18
   GSH + (1S,2R)-Naphthalene epoxide ⇌ (1R)-Glutathionyl-(2R)-hydroxy-1,2-dihydronaphthalene  (cytosol)
   Genes: ech:ECH_0847

17. 3,4-Dihydro-3-Hydroxy-4-S-Glutathionyl Bromobenzene Glutathione-Lyase (Epoxide-Forming), EC 2.5.1.18
   Bromobenzene-3,4-oxide + GSH ⇌ 3,4-Dihydro-3-hydroxy-4-S-glutathionyl bromobenzene  (cytosol)
   Genes: ech:ECH_0847

18. 1-Nitro-5-Glutathionyl-6-Hydroxy-5,6-Dihydronaphthalene Glutathione-Lyase (Epoxide-Forming), EC 2.5.1.18
   GSH + 1-Nitronaphthalene-5,6-oxide ⇌ 1-Nitro-5-glutathionyl-6-hydroxy-5,6-dihydronaphthalene  (cytosol)
   Genes: ech:ECH_0847

19. (1R)-Hydroxy-(2R)-Glutathionyl-1,2-Dihydronaphthalene Glutathione-Lyase (Epoxide-Forming), EC 2.5.1.18
   (1R,2S)-Naphthalene epoxide + GSH ⇌ (1R)-Hydroxy-(2R)-glutathionyl-1,2-dihydronaphthalene  (cytosol)
   Genes: ech:ECH_0847

20. 1-Nitro-7-Glutathionyl-8-Hydroxy-7,8-Dihydronaphthalene Glutathione-Lyase (Epoxide-Forming), EC 2.5.1.18
   GSH + 1-Nitronaphthalene-7,8-oxide ⇌ 1-Nitro-7-glutathionyl-8-hydroxy-7,8-dihydronaphthalene  (cytosol)
   Genes: ech:ECH_0847

Genes: myt:MYE_00095, ech:ECH_0847

Subsystem: Metabolism of xenobiotics by cytochrome P450